Lactobacillus crispatus SJ-3C-US (Tjmoutinho/Lactobacillus): Starch and sucrose metabolism
Organism: Lactobacillus crispatus
10 reactions and 9 genes.
The model file names no subsystems; reactions are grouped by the subsystem or pathway that their identifiers have in BiGG, VMH, KEGG or MetaCyc, so a group may be only a fragment of its pathway.

reaction | equation | compartment | EC | gene rule | PMID
alpha,alpha-Trehalose:orthophosphate beta-D-glucosyltransferase | Phosphate + TRHL <-> D-Glucose + beta-D-Glucose 1-phosphate | cytosol | 2.4.1.64 | 575598_._3_._peg_._1886 | -
Maltose:phosphate 1-beta-D-glucosyltransferase | Phosphate + Maltose <-> D-Glucose + beta-D-Glucose 1-phosphate | cytosol | 2.4.1.8 | 575598_._3_._peg_._1886 | -
alpha,alpha-Trehalose-6-phosphate phosphoglucohydrolase | H2O + Trehalose 6-phosphate <-> D-Glucose + D-glucose-6-phosphate | cytosol | 3.2.1.122, 3.2.1.93 | 575598_._3_._peg_._1102 | -
Maltodextrin glucosidase (maltotriose) | H2O + Amylotriose <-> D-Glucose + Maltose | cytosol | 2.4.1.8, 3.2.1.20 | 575598_._3_._peg_._1888 | -
maltose glucohydrolase | H2O + Maltose -> 2 D-Glucose | cytosol | 3.2.1.20 | 575598_._3_._peg_._1888 or 575598_._3_._peg_._758 or 575598_._3_._peg_._935 | -
beta-D-Glucose 1-phosphate 1,6-phosphomutase | beta-D-Glucose 1-phosphate <-> beta-D-Glucose 6-phosphate | cytosol | 5.4.2.6 | 575598_._3_._peg_._1885 or 575598_._3_._peg_._1885 | -
cellobiose glucohydrolase | H2O + CELB -> 2 beta-D-Glucose | cytosol | 3.2.1.21 | 575598_._3_._peg_._2110 | -
3-phospho-D-glyceroyl-phosphate:alpha-D-glucose-1-phosphate 6-phosphotransferase | H+ + Glucose-1-phosphate + 1,3-Bisphospho-D-glycerate <-> 3-Phosphoglycerate + alpha-D-glucose-1,6-biphosphate | cytosol | 2.7.1.106 | 575598_._3_._peg_._1175 | -
Maltose-6'-phosphate 6-phosphoglucohydrolase | H2O + maltose-6-phosphate -> D-Glucose + D-glucose-6-phosphate | cytosol | 3.2.1.122 | 575598_._3_._peg_._951 | -
cellobiose glucohydrolase | H2O + CELB -> 2 D-Glucose | cytosol | 3.2.1.21, 3.2.1.74 | 575598_._3_._peg_._2110 | -